Model Exported from COBRA Toolbox (emilpaulitz/PCM): MetaCyc:L-leucine biosynthesis
Organism: an organism or community that the file does not name
6 reactions and 7 genes.

1. L-Leucine:2-oxoglutarate aminotransferase, EC 2.6.1.42
   alpha-Ketoglutarate, 2-Oxoglutarate + L-Leucine <-> Glutamate + 4-Methyl-2-oxopentanoate  (chloroplast)
   Genes: T459_06557

2. acetyl-CoA:3-methyl-2-oxobutanoate C-acetyltransferase (thioester-hydrolysing, carboxymethyl-forming);, EC 2.3.3.13
   H2O, water + [FA0705] CoA 2:0 [Acetyl coenzyme A] + 3-Methyl-2-oxobutanoate -> Coenzyme A + H+, proton + alpha-Isopropylmalate  (chloroplast)
   Genes: T459_03510 or T459_16615

3. 2-Isopropylmalate hydro-lyase, EC 4.2.1.33
   2 H+, proton + alpha-Isopropylmalate <-> H2O, water + 2-Isopropylmaleate  (chloroplast)
   Genes: lcl_AYRZ02000006.1_prot_PHT78899.1_1325 and At4g13430

4. 3-Isopropylmalate hydro-lyase, EC 4.2.1.33
   2 H+, proton + (2R,3S)-3-Isopropylmalate <-> H2O, water + 2-Isopropylmaleate  (chloroplast)
   Genes: lcl_AYRZ02000006.1_prot_PHT78899.1_1325 and At4g13430

5. (2R,3S)-3-isopropylmalate:NAD+ oxidoreductase, EC 1.1.1.85
   Nicotinamide adenine dinucleotide + H+, proton + (2R,3S)-3-Isopropylmalate -> Nicotinamide adenine dinucleotide - reduced + (2S)-2-Isopropyl-3-oxosuccinate  (chloroplast)
   Genes: T459_26798 or lcl_AYRZ02000011.1_prot_PHT67311.1_132

6. 2-Oxo-4-methyl-3-carboxypentanoate decarboxylation, EC 1.1.1.85
   (2S)-2-Isopropyl-3-oxosuccinate -> CO2, carbon dioxide + H+, proton + 4-Methyl-2-oxopentanoate  (chloroplast)
   Genes: T459_26798 or lcl_AYRZ02000011.1_prot_PHT67311.1_132